One subsystem of AGORA2 Enterococcus faecium HF50106, a genome-scale metabolic model of Enterococcus faecium HF50106, version 2.01: 24 reactions and 22 genes.

1. Deoxyribokinase, EC 2.7.1.15
   ATP + 2-deoxy-D-ribose → 2-deoxy-D-ribose 5-phosphate(2-) + ADP + H+  (cytosol)
   Genes: SS1_RS05270
   Rhea 30874; KEGG R02750; MetaNetX MNXR97781

2. 2-Deoxy-D-ribose-5-phosphate acetaldehyde-lyase, EC 4.1.2.4
   2-deoxy-D-ribose 5-phosphate(2-) ⇌ Acetaldehyde + Glyceraldehyde 3-phosphate  (cytosol)
   Genes: SS1_RS03525
   MetaNetX MNXR50871

3. Transaldolase, EC 2.2.1.2
   Glyceraldehyde 3-phosphate + Sedoheptulose 7-phosphate ⇌ D-Erythrose 4-phosphate + D-Fructose 6-phosphate  (cytosol)
   Genes: 1157482.3.1357_41.peg
   KEGG R01827; MetaNetX MNXR104715

4. Sedoheptulose 1,7-bisphosphate D-glyceraldehyde-3-phosphate-lyase, EC 4.1.2.13
   Sedoheptulose 1,7-bisphosphate ⇌ Dihydroxyacetone phosphate + D-Erythrose 4-phosphate  (cytosol)
   Genes: SS1_RS04880 or SS1_RS08935
   MetaNetX MNXR2186

5. Transketolase, EC 2.2.1.1
   D-Erythrose 4-phosphate + D-xylulose 5-phosphate(2-) ⇌ D-Fructose 6-phosphate + Glyceraldehyde 3-phosphate  (cytosol)
   Genes: 1157482.3.1559_42.peg
   KEGG R01830; MetaNetX MNXR104869

6. Transketolase, EC 2.2.1.1
   alpha-D-Ribose 5-phosphate + D-xylulose 5-phosphate(2-) ⇌ Glyceraldehyde 3-phosphate + Sedoheptulose 7-phosphate  (cytosol)
   Genes: 1157482.3.1559_42.peg
   MetaNetX MNXR104868

7. ATPSedoheptulose 7-phosphate 1-phosphotransferase, EC 2.7.1.11
   ATP + Sedoheptulose 7-phosphate → ADP + H+ + Sedoheptulose 1,7-bisphosphate  (cytosol)
   Genes: SS1_RS09940
   MetaNetX MNXR4174

8. 2-Deoxy-D-Ribose 1-Phosphate 1, 5-Phosphomutase Ec:5.4.2.7
   2-Deoxy-D-ribose 1-phosphate ⇌ 2-deoxy-D-ribose 5-phosphate(2-)  (cytosol)
   Genes: SS1_RS03555
   MetaNetX MNXR4396

9. beta-D-Glucose-6-phosphateNADP+ 1-oxoreductase, EC 1.1.1.49
   beta-D-glucose 6-phosphate + NADP+ ⇌ 6-phospho-D-glucono-1,5-lactone + H+ + NADPH  (cytosol)
   Genes: 1157482.3.1952_46.peg
   MetaNetX MNXR2456

10. 6-Phosphogluconolactonase, EC 3.1.1.31
   6-phospho-D-glucono-1,5-lactone + H2O → 6-Phospho-D-gluconate + H+  (cytosol)
   Genes: 1157482.3.594_32.peg
   Rhea 12559; KEGG R02035; MetaNetX MNXR102539

11. Phosphogluconate Dehydrogenase, EC 1.1.1.351, 1.1.1.44
   6-Phospho-D-gluconate + NADP+ → CO2 + NADPH + D-ribulose 5-phosphate(2-)  (cytosol)
   Genes: 1157482.3.1368_18.peg or 1157482.3.2071_18.peg
   Rhea 10119; KEGG R01528; MetaNetX MNXR100389

12. Ribulose 5-Phosphate 3-Epimerase, EC 5.1.3.1
   D-ribulose 5-phosphate(2-) ⇌ D-xylulose 5-phosphate(2-)  (cytosol)
   Genes: SS1_RS14445
   KEGG R01529; MetaNetX MNXR104083

13. D-Xylulose 5-phosphate D-glyceraldehyde-3-phosphate-lyase, EC 4.1.2.22
   phosphate + D-xylulose 5-phosphate(2-) → Acetyl phosphate + Glyceraldehyde 3-phosphate + H2O  (cytosol)
   Genes: SS1_RS05715
   MetaNetX MNXR79509

14. Ribose-5-Phosphate Isomerase, EC 5.3.1.6
   alpha-D-Ribose 5-phosphate ⇌ D-ribulose 5-phosphate(2-)  (cytosol)
   Genes: 1157482.3.61_39.peg
   MetaNetX MNXR104084

15. glucose 6-phosphate dehydrogenase
   D-Glucose 6-phosphate + NADP+ → 6-phospho-D-glucono-1,5-lactone + H+ + NADPH  (cytosol)
   Genes: 1157482.3.1952_46.peg

16. gluconokinase, EC 2.7.1.12
   ATP + D-gluconate → 6-Phospho-D-gluconate + ADP + H+  (cytosol)
   Genes: SS1_RS14030
   Rhea 19436; KEGG R01737; MetaNetX MNXR100390

17. beta-D-Glucose:NAD+ 1-oxoreductase, EC 1.1.1.47
   beta D-glucose + NAD+ ⇌ Gluconolactone + H+ + NADH  (cytosol)
   Genes: 1157482.3.1199_16.peg or 1157482.3.1388_16.peg
   MetaNetX MNXR14840

18. beta-D-Glucose:NADP+ 1-oxoreductase, EC 1.1.1.47
   beta D-glucose + NADP+ ⇌ Gluconolactone + H+ + NADPH  (cytosol)
   Genes: 1157482.3.1199_16.peg or 1157482.3.1388_16.peg
   MetaNetX MNXR6068

19. Phosphopentomutase, EC 5.4.2.-, 5.4.2.2, 5.4.2.7
   alpha-D-Ribose 1-phosphate ⇌ alpha-D-Ribose 5-phosphate  (cytosol)
   Genes: SS1_RS03555
   MetaNetX MNXR103115

20. Phosphoribosylpyrophosphate Synthetase, EC 2.7.6.1
   ATP + alpha-D-Ribose 5-phosphate ⇌ AMP + H+ + 5-Phospho-alpha-D-ribose 1-diphosphate  (cytosol)
   Genes: SS1_RS14365 or SS1_RS11995
   MetaNetX MNXR103215

21. Ribokinase, EC 2.7.1.15
   ATP + D-ribose → ADP + H+ + alpha-D-Ribose 5-phosphate  (cytosol)
   Genes: SS1_RS05270
   MetaNetX MNXR103431

22. D-Ribulokinase, EC 2.7.1.47
   ATP + D-ribulose → ADP + H+ + D-ribulose 5-phosphate(2-)  (cytosol)
   Genes: SS1_RS13140

23. L-ribulokinase (L-ribulose), EC 2.7.1.16
   ATP + L-Ribulose → ADP + H+ + L-Ribulose 5-phosphate  (cytosol)
   Genes: SS1_RS13140
   MetaNetX MNXR5448

24. Xylulokinase, EC 2.7.1.17
   ATP + D-xylulose → ADP + H+ + D-xylulose 5-phosphate(2-)  (cytosol)
   Genes: SS1_RS14115
   KEGG R01639; MetaNetX MNXR105255

Genes: SS1_RS05270, SS1_RS03525, SS1_RS04880, SS1_RS08935, 1157482.3.1952_46.peg, 1157482.3.1368_18.peg, 1157482.3.2071_18.peg, SS1_RS14030, 1157482.3.1199_16.peg, 1157482.3.1388_16.peg, SS1_RS09940, 1157482.3.594_32.peg, SS1_RS03555, SS1_RS14365, SS1_RS11995, SS1_RS13140, SS1_RS14445, 1157482.3.61_39.peg, 1157482.3.1357_41.peg, 1157482.3.1559_42.peg, SS1_RS05715, SS1_RS14115

Subsystem: Pentose phosphate pathway